Steroid biosynthesis in Grimontia hollisae
Subsystem of 673.18 (emmamglass/ProbioticsAndWomensHealth), a genome-scale metabolic model of Grimontia hollisae. It holds 4 reactions and 1 gene.
The model file names no subsystems; reactions are grouped by the subsystem or pathway that their identifiers have in BiGG, VMH, KEGG or MetaCyc, so a group may be only a fragment of its pathway.
The model names genes by KEGG entries, such as hch:HCH_01597. These are probably homologs, not this organism's own genes.

1. 5alpha-cholest-7-en-3beta-ol, NAD(P)H:oxygen 5-oxidoreductase (rxn15679_c), EC 1.14.21.6
   Episterol + NADP <-> 5-Dehydroepisterol + NADPH + H+  (cytosol)
   Genes: hch:HCH_01597

2. R07491 (rxn33738_c), EC 1.14.21.6, 1.3.3.-
   Episterol <-> 2 H+ + 5-Dehydroepisterol  (cytosol)
   Genes: hch:HCH_01597

3. rxn07317 (rxn07317_c), EC 1.14.21.6
   delta7-Avenasterol <-> 5-Dehydroavenasterol + 2 H+  (cytosol)
   Genes: hch:HCH_01597

4. Delta7-Sterol-C5(6)-Desaturase (rxn35629_c), EC 1.14.21.6
   Lathosterol + NADPH + O2 + H+ -> Provitamin D3 + 2 H2O + NADP  (cytosol)
   Genes: hch:HCH_01597